Path2Models BMID000000141864: Reactions with no subsystem (part 4 of 5)
Organism: Maricaulis maris (strain MCS10)
697 reactions and 440 genes.

- H(+) + a 2(R)-hydroperoxy fatty acid ⇌ CO(2) + H2O + fatty aldehyde in the intracellular. MNXR63219_i, no gene assigned.
- 2 H(+) + 2-Methyl-4-amino-5-hydroxymethylpyrimidine diphosphate + 2-(2-carboxy-4-methylthiazol-5-yl)ethyl phosphate ⇌ diphosphate(3-) + CO(2) + thiamine(1+) monophosphate(2-) in the intracellular. MNXR62640_i (EC 2.5.1.3), encoded by MetaCyc_GHNB_2643_MONOMER.
- 2-Hydroxymuconate semialdehyde + CO(2) ⇌ H(+) + H(+) + 2-hydroxy-5-carboxymuconate-6-semialdehyde in the intracellular. MNXR62231_i, no gene assigned.
- H(+) + 2-hydroxy-5-carboxymuconate-6-semialdehyde ⇌ 3,4-dihydroxybenzoate + dioxygen in the intracellular. MNXR21085_i, no gene assigned.
- hydrogen peroxide + a 2-oxocarboxylate ⇌ a (2S)-2-hydroxycarboxylate + dioxygen in the intracellular. (S)-2-Hydroxy-acid:oxygen 2-oxidoreductase (EC 1.1.3.15), encoded by MetaCyc_GHNB_2165_MONOMER.
- a 7-hydroxy-long-chain acyl-[acp]: + a reduced flavodoxin + dioxygen ⇌ a 7,8-dihydroxy-long-chain acyl-[acp]: + an oxidized flavodoxin + H2O in the intracellular. RXN-13836, no gene assigned.
- H2O + dCTP(3-) + an oxidized flavodoxin ⇌ a reduced flavodoxin + CTP(3-) in the intracellular. MNXR24363_i, no gene assigned.
- H2O + an oxidized flavodoxin + dUTP(3-) ⇌ UTP (3-) + a reduced flavodoxin in the intracellular. MNXR24364_i, no gene assigned.
- H2O + dATP + an oxidized flavodoxin ⇌ ATP + a reduced flavodoxin in the intracellular. MNXR24365_i, no gene assigned.
- diphosphate(3-) + a uridylylated PII protein ⇌ a PII protein + UTP (3-) in the intracellular. MNXR24870_i (EC 2.7.7.59), encoded by MetaCyc_GHNB_3076_MONOMER.
- H(+) + diphosphate(3-) + CMP-N-acetyl-beta-neuraminate ⇌ CTP(3-) + N-acetylneuraminate in the intracellular. MNXR63849_i (EC 2.7.7.43), no gene assigned.
- H2O + N-acetyl-alpha-D-mannosamine + phosphoenolpyruvate ⇌ phosphate + N-acetylneuraminate in the intracellular. MNXR62044_i (EC 2.5.1.56), encoded by MetaCyc_GHNB_2014_MONOMER or MetaCyc_GHNB_2019_MONOMER.
- diphosphate(3-) + CMP-N-acyl-beta-neuraminate ⇌ N-acylneuraminate + CTP(3-) in the intracellular. CTP:N-acylneuraminate cytidylyltransferase (EC 2.7.7.43), encoded by MetaCyc_GHNB_2011_MONOMER or MetaCyc_GHNB_2018_MONOMER.
- dioxygen + dinitrogen ⇌ 2 nitric oxide in the intracellular. R09996, no gene assigned.
- 2 Fe(2+) + 2 dioxygen ⇌ 2 Fe(3+) + 2 superoxide in the intracellular. MNXR22215_i, no gene assigned.
- H(+) + Fe(2+) + hydrogen peroxide ⇌ Fe(3+) + H2O + hydroxyl in the intracellular. MNXR62621_i, no gene assigned.
- H(+) + 8-oxo-dGTP ⇌ dGTP(3-) + hydroxyl in the intracellular. MNXR62372_i, no gene assigned.
- H(+) + 8-oxo-GTP ⇌ GTP + hydroxyl in the intracellular. MNXR62371_i, no gene assigned.
- 2 H(+) + 2 superoxide ⇌ hydrogen peroxide + dioxygen in the intracellular. superoxide:superoxide oxidoreductase (EC 1.15.1.1), encoded by MetaCyc_GHNB_1940_MONOMER.
- L-phenylalanine + 10-formyltetrahydrofolate(2-) + dioxygen ⇌ L-tyrosine zwitterion + 10-formyltetrahydrofolate-4a-carbinolamine: C20H21N7O8 in the intracellular. RXN-13907, encoded by MetaCyc_GHNB_1897_MONOMER.
- 2-iminoacetate + C15815 + L-tyrosine zwitterion ⇌ 4-methyl-5-(2-phosphonatooxyethyl)thiazole(2-) in the intracellular. R07465, encoded by Mmar10_1269.
- 4-methyl-5-(2-phosphonatooxyethyl)thiazole(2-) ⇌ C15815 + 1-deoxy-D-xylulose 5-phosphate(2-) + L-tyrosine zwitterion in the intracellular. R07464, encoded by Mmar10_1269.
- 5,6,7,8-tetrahydrobiopterin + dioxygen + L-phenylalanine ⇌ 4a-hydroxytetrahydrobiopterin + L-tyrosine zwitterion in the intracellular. L-phenylalanine,tetrahydrobiopterin:oxygen oxidoreductase(4-hydroxylating) (EC 1.14.16.1), encoded by MetaCyc_GHNB_1897_MONOMER.
- 10-formyltetrahydrofolate-4a-carbinolamine: C20H21N7O8 ⇌ q-10-formyldihydrofolate: C20H19N7O7 + H2O in the intracellular. RXN-13908, encoded by MetaCyc_GHNB_59_MONOMER.
- H(+) + 2-carboxyl-cerotoyl-CoA ⇌ hexacosanoyl-CoA + CO(2) in the intracellular. MNXR64061_i (EC 6.4.1.3), encoded by MetaCyc_GHNB_1767_MONOMER.
- diphosphate(3-) + AMP + a 2,3,4-saturated fatty acyl CoA ⇌ CoA + ATP + a 2,3,4-saturated fatty acid in the intracellular. MNXR61858_i (EC 6.2.1.3), encoded by MetaCyc_GHNB_1682_MONOMER.
- H2O + a 2,3,4-saturated fatty acyl CoA ⇌ H(+) + CoA + a 2,3,4-saturated fatty acid in the intracellular. MNXR64197_i (EC 3.1.2.2), encoded by MetaCyc_GHNB_2718_MONOMER.
- 2'-deoxyribonucleoside triphosphate + DNA ⇌ diphosphate(3-) + DNA in the intracellular. Deoxynucleoside triphosphate:DNA deoxynucleotidyltransferase (EC 2.7.7.31, 2.7.7.49, 2.7.7.7), encoded by MetaCyc_GHNB_2_MONOMER or MetaCyc_GHNB_16_MONOMER or MetaCyc_GHNB_442_MONOMER or MetaCyc_GHNB_1252_MONOMER or MetaCyc_GHNB_1298_MONOMER or MetaCyc_GHNB_1405_MONOMER or MetaCyc_GHNB_1480_MONOMER or MetaCyc_GHNB_1869_MONOMER or MetaCyc_GHNB_3013_MONOMER or MetaCyc_GHNB_3032_MONOMER.
- H2O + a RNA-DNA hybrid ⇌ DNA + a nucleoside monophosphate in the intracellular. MNXR61655_i (EC 3.1.26.4), encoded by MetaCyc_GHNB_2241_MONOMER or MetaCyc_GHNB_2266_MONOMER.
- a tRNA precursor with a short 3' extension ⇌ an uncharged tRNA + a nucleoside monophosphate in the intracellular. MNXR38002_i (EC 3.1.13.5), encoded by MetaCyc_GHNB_1276_MONOMER.
- ribonucleoside diphosphate + an uncharged tRNA ⇌ a tRNA precursor with a short 3' extension + phosphate in the intracellular. MNXR38000_i (EC 2.7.7.56), encoded by MetaCyc_GHNB_3060_MONOMER.
- a tRNA precursor with a 5' extension and a short 3' extension ⇌ a single-stranded RNA + a tRNA precursor with a short 3' extension in the intracellular. MNXR19665_i (EC 3.1.26.5), encoded by MetaCyc_GHNB_466_MONOMER.
- a tRNA precursor with a 5' extension ⇌ a single-stranded RNA + an uncharged tRNA in the intracellular. MNXR24308_i (EC 3.1.26.5), no gene assigned.
- RNase III mRNA processing substrate ⇌ RNase III processing product mRNA + 2 a single-stranded RNA in the intracellular. MNXR19663_i (EC 3.1.26.3), encoded by MetaCyc_GHNB_1603_MONOMER.
- RNase E degradation substrate mRNA ⇌ a single-stranded RNA in the intracellular. MNXR19661_i (EC 3.1.26.12), encoded by MetaCyc_GHNB_1320_MONOMER.
- RNase E mRNA processing substrate ⇌ RNase E processing product mRNA + a single-stranded RNA in the intracellular. MNXR24321_i (EC 3.1.26.12), encoded by MetaCyc_GHNB_1320_MONOMER.
- 5S rRNA + 2 a single-stranded RNA ⇌ 9S rRNA in the intracellular. MNXR24322_i (EC 3.1.26.12), encoded by MetaCyc_GHNB_1320_MONOMER.
- RNase G degradation substrate mRNA ⇌ 2 a single-stranded RNA in the intracellular. MNXR24323_i (EC 3.1.26.12), encoded by MetaCyc_GHNB_1320_MONOMER.
- a nucleoside monophosphate + polynucleotide ⇌ a tRNA precursor in the intracellular. MNXR61640_i (EC 3.1.13.5), encoded by MetaCyc_GHNB_1276_MONOMER.
- a tRNA precursor with a 5' extension and a short 3' extension ⇌ a tRNA precursor with a 5' extension + a nucleoside monophosphate in the intracellular. MNXR38001_i (EC 3.1.13.5), encoded by MetaCyc_GHNB_1276_MONOMER.
- ribonucleoside diphosphate + a tRNA precursor with a 5' extension ⇌ a tRNA precursor with a 5' extension and a short 3' extension + phosphate in the intracellular. MNXR37999_i (EC 2.7.7.56), encoded by MetaCyc_GHNB_3060_MONOMER.
- a polycistronic tRNA precursor ⇌ a tRNA precursor with a 5' extension and a short 3' extension + a polycistronic tRNA precursor in the intracellular. MNXR24313_i (EC 3.1.26.12), encoded by MetaCyc_GHNB_1320_MONOMER.
- a tRNA precursor with a 5' extension and a long 3' trailer ⇌ a tRNA precursor with a 5' extension and a short 3' extension + a nucleoside monophosphate in the intracellular. MNXR37998_i (EC 3.1.13.1), encoded by MetaCyc_GHNB_1305_MONOMER.
- H2O + single-stranded DNA ⇌ a single-stranded oligodeoxyribonucleotide + a nucleoside monophosphate in the intracellular. MNXR61637_i (EC 3.1.11.6), encoded by MetaCyc_GHNB_637_MONOMER or MetaCyc_GHNB_856_MONOMER.
- H2O + ribonucleoside triphosphate ⇌ H(+) + diphosphate(3-) + a nucleoside monophosphate in the intracellular. MNXR36946_i (EC 3.6.1.19), encoded by MetaCyc_GHNB_3064_MONOMER.
- a tRNA precursor with a 5' extension and a long 3' trailer ⇌ a tRNA precursor with a 5' extension + a nucleoside monophosphate in the intracellular. MNXR37944_i (EC 3.1.13.1), encoded by MetaCyc_GHNB_1305_MONOMER.
- a nucleoside monophosphate ⇌ mutated tRNA in the intracellular. MNXR38004_i (EC 3.1.13.1), encoded by MetaCyc_GHNB_1305_MONOMER.
- a nucleoside monophosphate ⇌ RNase II degradation substrate mRNA in the intracellular. MNXR36848_i (EC 3.1.13.1), encoded by MetaCyc_GHNB_1305_MONOMER.
- DNA ⇌ DNA + a nucleoside monophosphate in the intracellular. MNXR36846_i (EC 3.1.11.2), encoded by MetaCyc_GHNB_3002_MONOMER or MetaCyc_GHNB_1965_MONOMER.
- H2O + a nucleoside monophosphate ⇌ ribonucleoside + phosphate in the intracellular. 5'-ribonucleotide phosphohydrolase (EC 3.1.3.31, 3.1.3.5), encoded by MetaCyc_GHNB_1949_MONOMER.
- H2O + oligonucleotide ⇌ a nucleoside monophosphate + oligonucleotide in the intracellular. MNXR61670_i (EC 3.1.4.1), encoded by MetaCyc_GHNB_1923_MONOMER.
- DNA + 2,6-diamino-5-formamido-4-hydroxypyrimidine ⇌ a DNA containing ring-opened 7-methylguanine + H2O in the intracellular. MNXR36914_i (EC 3.2.2.23), encoded by MetaCyc_GHNB_3129_MONOMER.
- diphosphate(3-) + AMP + 3-[(3aS,4S,7aS)-7a-methyl-1,5-dioxo-octahydro-1H-inden-4-yl]propanoyl-CoA ⇌ CoA + ATP + 9,17-dioxo-1,2,3,4,10,19-hexanorandrostan-5-oate in the intracellular. MNXR22341_i (EC 6.2.1.3), no gene assigned.
- H(+) + MoO2-molybdopterin cofactor + GTP ⇌ diphosphate(3-) + Mo(VI)-molybdopterin guanine dinucleotide in the intracellular. MNXR63860_i (EC 2.7.7.77), encoded by MetaCyc_GHNB_2762_MONOMER.
- a biotinylated [BCCP monomer] + diphosphate(3-) + AMP ⇌ a [biotin-carboxyl-carrier protein monomer] + ATP + biotin in the intracellular. MNXR20176_i (EC 6.3.4.15), encoded by MetaCyc_GHNB_1396_MONOMER.
- ATP + a glutamine synthase ⇌ diphosphate(3-) + adenylyl-glutamine synthase in the intracellular. MNXR20434_i (EC 2.7.7.42), encoded by MetaCyc_GHNB_957_MONOMER.
- H(+) + 2 phosphate ⇌ diphosphate(3-) + H2O in the intracellular. diphosphate phosphohydrolase (EC 3.6.1.1), encoded by MetaCyc_GHNB_309_MONOMER or MetaCyc_GHNB_1560_MONOMER.
- 2 diphosphate(3-) + c-di-GMP(2-) ⇌ 2 GTP in the intracellular. GTP:GTP guanylyltransferase (EC 2.7.7.65), encoded by MetaCyc_GHNB_926_MONOMER or MetaCyc_GHNB_1347_MONOMER or MetaCyc_GHNB_1851_MONOMER or MetaCyc_GHNB_2350_MONOMER or MetaCyc_GHNB_2620_MONOMER.
- 2 H(+) + diphosphate(3-) + AMP + a [tRNAIle2]-2-lysidine34 ⇌ a [tRNAIle2]-cytidine34 + ATP + L-lysinium(1+) in the intracellular. MNXR63196_i (EC 6.3.4.19), encoded by MetaCyc_GHNB_2464_MONOMER.
- H(+) + diphosphate(3-) + GTP ⇌ H(+) + guanosine 3'-diphosphate 5'-triphosphate + H2O in the intracellular. MNXR63945_i (EC 3.1.7.2), encoded by MetaCyc_GHNB_1607_MONOMER.
- ATP + messenger RNA ⇌ diphosphate(3-) + messenger RNA in the intracellular. MNXR62071_i (EC 2.7.7.19), encoded by MetaCyc_GHNB_739_MONOMER.
- H(+) + ATP + salicylate ⇌ diphosphate(3-) + salicylate-adenylate in the intracellular. MNXR21232_i, encoded by MetaCyc_GHNB_2706_MONOMER.
- H(+) + AMP + 2-hydroxybenzoyl-CoA ⇌ CoA + salicylate-adenylate in the intracellular. MNXR62461_i, encoded by MetaCyc_GHNB_2706_MONOMER.
- a carboxy-adenylated small subunit of molybdopterin synthase + diphosphate(3-) ⇌ a small subunit of molybdopterin synthase + ATP in the intracellular. MNXR21418_i (EC 2.7.7.80), no gene assigned.
- H(+) + ATP + molybdopterin(3-) ⇌ diphosphate(3-) + adenylyl-molybdopterin in the intracellular. MNXR63502_i (EC 2.7.7.75), encoded by MetaCyc_GHNB_2766_MONOMER.
- H(+) + molybdic acid + adenylyl-molybdopterin ⇌ 3 H(+) + AMP + H2O + MoO2-molybdopterin cofactor in the intracellular. adenylyl-molybdopterin:molybdate molybdate transferase (AMP-forming) (EC 2.10.1.1), encoded by MetaCyc_GHNB_2768_MONOMER.
- Dimethylallyl diphosphate + polynucleotide ⇌ diphosphate(3-) + a tRNA containing N6-dimethylallyladenosine in the intracellular. MNXR63935_i (EC 2.5.1.75), encoded by MetaCyc_GHNB_2067_MONOMER.
- diphosphate(3-) + RNA ⇌ RNA + ribonucleoside triphosphate in the intracellular. MNXR14612_i (EC 2.7.7.48, 2.7.7.6), encoded by MetaCyc_GHNB_109_MONOMER or MetaCyc_GHNB_1608_MONOMER or MetaCyc_GHNB_1805_MONOMER or MetaCyc_GHNB_1835_MONOMER or MetaCyc_GHNB_1836_MONOMER.
- RNA + ribonucleoside diphosphate ⇌ RNA + phosphate in the intracellular. MNXR17217_i (EC 2.7.7.56, 2.7.7.8), encoded by MetaCyc_GHNB_3060_MONOMER or MetaCyc_GHNB_3104_MONOMER.
- thioredoxin + ribonucleoside triphosphate ⇌ thioredoxin disulfide + H2O + 2'-deoxyribonucleoside triphosphate in the intracellular. 2'-Deoxyribonucleoside triphosphate:oxydized-thioredoxin 2'-oxidoreductase (EC 1.17.4.2), encoded by MetaCyc_GHNB_311_MONOMER.
- thioredoxin + a protein-L-methionine-(S)-S-oxide ⇌ thioredoxin disulfide + H2O + L-methionine zwitterion in the intracellular. MNXR63596_i (EC 1.8.4.11), encoded by MetaCyc_GHNB_158_MONOMER or MetaCyc_GHNB_891_MONOMER.
- H2O + a protein with N-terminal methionine ⇌ L-methionine zwitterion + a peptide in the intracellular. MNXR61744_i (EC 3.4.11.18), encoded by MetaCyc_GHNB_1059_MONOMER.
- S-adenosyl-L-methionine + an inactive ribonucleoside triphosphate reductase ⇌ an active ribonucleoside triphosphate reductase + 5'-deoxyadenosine + L-methionine zwitterion in the intracellular. MNXR20781_i (EC 1.97.1.-), encoded by MetaCyc_GHNB_312_MONOMER.
- H2O + oligopeptide ⇌ a peptide + dipeptide in the intracellular. MNXR61756_i (EC 3.4.14.2, 3.4.14.4, 3.4.15.1, 3.4.15.4, 3.4.15.5), encoded by MetaCyc_GHNB_148_MONOMER or MetaCyc_GHNB_1495_MONOMER.
- oligopeptide ⇌ a peptide in the intracellular. MNXR61783_i (EC 3.4.21.83, 3.4.24.16, 3.4.24.70), encoded by MetaCyc_GHNB_890_MONOMER.
- protein polypeptide chain ⇌ a peptide in the intracellular. MNXR61742_i (EC 3.4.11.15, 3.4.11.20, 3.4.11.21, 3.4.11.3, 3.4.11.6, 3.4.18.1, 3.4.21.-, 3.4.21.1, 3.4.21.10, 3.4.21.100, 3.4.21.102, 3.4.21.103, 3.4.21.106, 3.4.21.107, 3.4.21.108, 3.4.21.109, 3.4.21.112, 3.4.21.117, 3.4.21.118, 3.4.21.12, 3.4.21.19, 3.4.21.2, 3.4.21.20, 3.4.21.25, 3.4.21.26, 3.4.21.3, 3.4.21.34, 3.4.21.35, 3.4.21.36, 3.4.21.37, 3.4.21.39, 3.4.21.4, 3.4.21.48, 3.4.21.49, 3.4.21.50, 3.4.21.53, 3.4.21.57, 3.4.21.59, 3.4.21.61, 3.4.21.62, 3.4.21.63, 3.4.21.64, 3.4.21.65, 3.4.21.66, 3.4.21.67, 3.4.21.70, 3.4.21.71, 3.4.21.76, 3.4.21.78, 3.4.21.79, 3.4.21.80, 3.4.21.81, 3.4.21.82, 3.4.21.90, 3.4.21.91, 3.4.21.92, 3.4.21.93, 3.4.21.94, 3.4.21.96, 3.4.21.97, 3.4.21.99, 3.4.22.1, 3.4.22.10, 3.4.22.15, 3.4.22.16, 3.4.22.2, 3.4.22.25, 3.4.22.27, 3.4.22.3, 3.4.22.30, 3.4.22.31, 3.4.22.32, 3.4.22.33, 3.4.22.34, 3.4.22.35, 3.4.22.37, 3.4.22.38, 3.4.22.39, 3.4.22.41, 3.4.22.42, 3.4.22.43, 3.4.22.44, 3.4.22.46, 3.4.22.47, 3.4.22.48, 3.4.22.50, 3.4.22.51, 3.4.22.52, 3.4.22.6, 3.4.22.67, 3.4.22.7, 3.4.22.8, 3.4.23.1, 3.4.23.12, 3.4.23.16, 3.4.23.18, 3.4.23.19, 3.4.23.2, 3.4.23.20, 3.4.23.21, 3.4.23.22, 3.4.23.23, 3.4.23.24, 3.4.23.25, 3.4.23.26, 3.4.23.28, 3.4.23.29, 3.4.23.3, 3.4.23.30, 3.4.23.31, 3.4.23.32, 3.4.23.34, 3.4.23.40, 3.4.23.41, 3.4.23.42, 3.4.23.44, 3.4.23.47, 3.4.23.49, 3.4.23.5, 3.4.24.1, 3.4.24.11, 3.4.24.12, 3.4.24.15, 3.4.24.17, 3.4.24.18, 3.4.24.20, 3.4.24.21, 3.4.24.22, 3.4.24.23, 3.4.24.24, 3.4.24.25, 3.4.24.26, 3.4.24.27, 3.4.24.28, 3.4.24.29, 3.4.24.30, 3.4.24.31, 3.4.24.33, 3.4.24.34, 3.4.24.35, 3.4.24.36, 3.4.24.37, 3.4.24.38, 3.4.24.39, 3.4.24.40, 3.4.24.41, 3.4.24.42, 3.4.24.43, 3.4.24.44, 3.4.24.45, 3.4.24.46, 3.4.24.47, 3.4.24.48, 3.4.24.49, 3.4.24.50, 3.4.24.51, 3.4.24.52, 3.4.24.53, 3.4.24.54, 3.4.24.6, 3.4.24.60, 3.4.24.61, 3.4.24.62, 3.4.24.63, 3.4.24.65, 3.4.24.66, 3.4.24.67, 3.4.24.69, 3.4.24.72, 3.4.24.73, 3.4.24.74, 3.4.24.78, 3.4.24.81, 3.4.24.83, 3.4.24.85, 3.4.25.1, 5.3.4.1), encoded by MetaCyc_GHNB_2849_MONOMER or MetaCyc_GHNB_18_MONOMER or MetaCyc_GHNB_1365_MONOMER or MetaCyc_GHNB_1310_MONOMER or MetaCyc_GHNB_1363_MONOMER or MetaCyc_GHNB_1364_MONOMER or MetaCyc_GHNB_2544_MONOMER.
- H2O + a O-sialoglycoprotein ⇌ a peptide in the intracellular. MNXR61809_i (EC 3.4.24.57), encoded by MetaCyc_GHNB_39_MONOMER.
- H2O + a peptide with a leader sequence ⇌ a leader sequence + a peptide in the intracellular. MNXR61786_i (EC 3.4.21.89), encoded by MetaCyc_GHNB_848_MONOMER.
- H2O + peptidoglycan ⇌ N-acetylmuramate + a peptide in the intracellular. MNXR61806_i (EC 3.4.24.32, 3.5.1.28), encoded by MetaCyc_GHNB_2136_MONOMER or MetaCyc_GHNB_1321_MONOMER.
- L-proline + a peptide ⇌ a L-prolyl peptide + H2O in the intracellular. MNXR61747_i (EC 3.4.11.5), encoded by MetaCyc_GHNB_1144_MONOMER or MetaCyc_GHNB_2057_MONOMER.
- H2O + a peptide ⇌ an L-amino acid + a peptide in the intracellular. MNXR61739_i (EC 3.4.11.1, 3.4.11.14, 3.4.11.16, 3.4.11.9, 3.4.16.5, 3.4.17.1, 3.4.17.18, 3.4.17.19), encoded by MetaCyc_GHNB_434_MONOMER or MetaCyc_GHNB_1251_MONOMER.
- 5-L-glutamyl amino acid + a peptide ⇌ a (5-L-glutamyl)-L-peptide + an L-amino acid in the intracellular. MNXR61958_i (EC 2.3.2.2), encoded by MetaCyc_GHNB_469_MONOMER.
- big endothelin ⇌ endothelin 1 + a peptide in the intracellular. MNXR61813_i (EC 3.4.24.71), encoded by MetaCyc_GHNB_481_MONOMER or MetaCyc_GHNB_482_MONOMER.
- thioredoxin + ribonucleoside diphosphate ⇌ thioredoxin disulfide + H2O + 2'-deoxyribonucleoside diphosphate in the intracellular. 2'-Deoxyribonucleoside diphosphate:oxidized-thioredoxin 2'-oxidoreductase (EC 1.17.4.1), encoded by MetaCyc_GHNB_405_MONOMER or MetaCyc_GHNB_407_MONOMER.
- H(+) + ATP + ribonucleoside diphosphate ⇌ ribonucleoside triphosphate + ADP in the intracellular. ATP:nucleoside-diphosphate phosphotransferase (EC 2.7.4.6), encoded by MetaCyc_GHNB_1258_MONOMER.
- a polycistronic tRNA precursor ⇌ a polycistronic tRNA precursor + a tRNA precursor with a 5' extension and a long 3' trailer in the intracellular. MNXR24306_i (EC 3.1.26.12), encoded by MetaCyc_GHNB_1320_MONOMER.
- H2O + NAD(+) + a primary alcohol ⇌ H(+) + NADH(2-) + alkyl hydroperoxide in the intracellular. MNXR62107_i (EC 1.8.1.-), encoded by MetaCyc_GHNB_2940_MONOMER or MetaCyc_GHNB_2941_MONOMER.
- 2 H(+) + riboflavin + NADPH ⇌ H(+) + reduced riboflavin + NADP(+) in the intracellular. reduced-riboflavin:NADP+ oxidoreductase (EC 1.5.1.30, 1.5.1.41), encoded by MetaCyc_GHNB_1111_MONOMER.
- H(+) + (S)-2-hydroxy-2-ethyl-3-oxobutanoate + NADPH ⇌ (2R,3R)-2,3-dihydroxy-3-methylpentanoate + NADP(+) in the intracellular. MNXR3146_i (EC 1.1.1.86), encoded by MetaCyc_GHNB_296_MONOMER or MetaCyc_GHNB_2066_MONOMER.
- (4S)-4-hydroxy-2,3,4,5-tetrahydro-(2S)-dipicolinate + NADPH + H(+) ⇌ (S)-2,3,4,5-tetrahydrodipicolinate(2-) + NADP(+) + H2O in the intracellular. RXN-14014, encoded by MetaCyc_GHNB_3051_MONOMER.
- H(+) + (6E)-8-oxogeranial + NADPH ⇌ (6E)-8-oxogeraniol + NADP(+) in the intracellular. (6E)-8-oxogeraniol:NADP+ oxidoreductase (EC 1.1.1.-, 1.1.1.324), no gene assigned.
- H(+) + (6E)-8-oxogeranial + NADPH ⇌ (6E)-8-hydroxygeranial + NADP(+) in the intracellular. (6E)-8-hydroxygeranial:NADP+ oxidoreductase (EC 1.1.1.-, 1.1.1.324), no gene assigned.
- 3 H(+) + NADP(+) + divinyl protochlorophyllide a ⇌ NADPH + 131-oxo-magnesium-protoporphyrin IX 13-monomethyl ester in the intracellular. MNXR37828_i (EC 1.14.13.-), no gene assigned.
- 3 H(+) + NADP(+) + 131-oxo-magnesium-protoporphyrin IX 13-monomethyl ester ⇌ NADPH + 131-hydroxy-magnesium-protoporphyrin IX 13-monomethyl ester in the intracellular. MNXR37827_i (EC 1.14.13.-), no gene assigned.
- H2O + NADPH + magnesium-protoporphyrin IX 13-monomethyl ester ⇌ 3 H(+) + NADP(+) + 131-hydroxy-magnesium-protoporphyrin IX 13-monomethyl ester in the intracellular. MNXR52397_i (EC 1.14.13.-), no gene assigned.
- H2O + (S)-2,3,4,5-tetrahydrodipicolinate(2-) + succinyl-CoA ⇌ CoA + L-2-succinylamino-6-oxoheptanedioate(3-) in the intracellular. MNXR64196_i (EC 2.3.1.117), encoded by MetaCyc_GHNB_461_MONOMER.
- 7 H(+) + nitrite + 6 a reduced cytochrome c552 ⇌ 6 an oxidized cytochrome c552 + NH4(+) + 2 H2O in the intracellular. MNXR24220_i (EC 1.7.2.2), no gene assigned.
- H2O + a [protein]-L-arginine ⇌ NH4(+) + a [protein]-L-citrulline in the intracellular. MNXR49349_i (EC 3.5.3.15), encoded by MetaCyc_GHNB_375_MONOMER.
- H(+) + NH4(+) ⇌ NH4(+) in the intracellular. MNXR24226_i, no gene assigned.
- pyruvate + hydroxylamine ⇌ H2O + pyruvate oxime in the intracellular. MNXR22557_i, no gene assigned.
- H(+) + pyruvate + isothiocyanic acid ⇌ H(+) + 3-mercaptopyruvate + hydrogen cyanide in the intracellular. 3-mercaptopyruvate:cyanide sulfurtransferase (EC 2.8.1.2), encoded by MetaCyc_GHNB_1522_MONOMER.
- H2O + (R)-4-hydroxymandelonitrile beta-D-glucoside ⇌ beta-D-glucose + hydrogen cyanide + 4-hydroxybenzaldehyde in the intracellular. MNXR63102_i (EC 3.2.1.21), encoded by MetaCyc_GHNB_2781_MONOMER.
- H2O + a 1,3-β-D-glucan ⇌ beta-D-glucose + a 1,3-β-D-glucan in the intracellular. MNXR19767_i (EC 3.2.1.39), encoded by MetaCyc_GHNB_253_MONOMER.
- beta-D-glucose + alpha-D-glucose 1-phosphate(2-) ⇌ beta-cellobiose + phosphate in the intracellular. MNXR37050_i (EC 2.4.1.20), no gene assigned.
- H2O + cellodextrin ⇌ beta-cellobiose in the intracellular. MNXR36908_i (EC 3.2.1.176, 3.2.1.91), encoded by MetaCyc_GHNB_2777_MONOMER.
- H2O + maltotetraose ⇌ 2 beta-cellobiose in the intracellular. MNXR62577_i (EC 3.2.1.-, 3.2.1.91), encoded by MetaCyc_GHNB_2777_MONOMER.
- 2 beta-D-glucose ⇌ beta-cellobiose + H2O in the intracellular. cellobiose glucohydrolase (EC 3.2.1.108, 3.2.1.21, 3.2.1.74), encoded by MetaCyc_GHNB_2781_MONOMER.
- H2O + linustatin ⇌ beta-D-glucose + linamarin in the intracellular. MNXR63103_i (EC 3.2.1.21), encoded by MetaCyc_GHNB_2781_MONOMER.
- beta-D-glucose + a non glucosylated glucose acceptor ⇌ beta-D-glucoside + H2O in the intracellular. MNXR49061_i (EC 3.2.1.21), encoded by MetaCyc_GHNB_2781_MONOMER.
- H2O + cis-beta-D-glucosyl-2-hydroxycinnamate ⇌ beta-D-glucose + cis-2-coumarate in the intracellular. MNXR23025_i (EC 3.2.1.21), encoded by MetaCyc_GHNB_2781_MONOMER.
- H2O + neolinustatin ⇌ beta-D-glucose + lotaustralin in the intracellular. MNXR63104_i (EC 3.2.1.21), encoded by MetaCyc_GHNB_2781_MONOMER.
- beta-D-glucose + a 1,4-β-D-glucan ⇌ a 1,4-β-D-glucan in the intracellular. MNXR19791_i (EC 3.2.1.74), encoded by MetaCyc_GHNB_2778_MONOMER.
- cellodextrin + phosphate ⇌ a 1,4-β-D-glucan + alpha-D-glucose 1-phosphate(2-) in the intracellular. MNXR37051_i (EC 2.4.1.49), encoded by MetaCyc_GHNB_2672_MONOMER.
- H2O + alpha-D-glucose 1-phosphate(2-) ⇌ D-glucopyranose + phosphate in the intracellular. D-Glucose-1-phosphate phosphohydrolase (EC 3.1.3.10), no gene assigned.
- starch + H2O ⇌ D-glucopyranose + linear maltodextrin + beta-maltose in the intracellular. MNXR62565_i (EC 3.2.1.-), encoded by MetaCyc_GHNB_2788_MONOMER.
- alpha,alpha-trehalose + linear maltodextrin ⇌ a maltooligosyl-trehalose in the intracellular. MNXR61690_i (EC 3.2.1.141), encoded by MetaCyc_GHNB_2788_MONOMER.
- linear maltodextrin ⇌ a maltooligosyl-trehalose in the intracellular. MNXR61837_i (EC 5.4.99.15), no gene assigned.
- H2O + glycogen ⇌ linear maltodextrin in the intracellular. MNXR63227_i (EC 3.2.1.68), no gene assigned.
- starch + H2O ⇌ glucose + beta-maltose in the intracellular. MNXR61672_i (EC 3.2.1.1), encoded by MetaCyc_GHNB_2788_MONOMER.
- beta-D-glucose 1-phosphate(2-) ⇌ alpha-D-glucose 1-phosphate(2-) in the intracellular. MNXR37313_i, no gene assigned.
- pyruvate + 3'-phospho-L-histidine ⇌ a [protein]-L-histidine + phosphoenolpyruvate in the intracellular. MNXR61613_i (EC 2.7.3.9), encoded by MetaCyc_GHNB_2307_MONOMER.
- H(+) + a protein N-phospho-L-histidine + ADP ⇌ ATP + a [protein]-L-histidine in the intracellular. MNXR19579_i (EC 2.7.13.3), encoded by MetaCyc_GHNB_486_MONOMER or MetaCyc_GHNB_725_MONOMER or MetaCyc_GHNB_3072_MONOMER.
- a DNA containing 6-O-methylguanine + peptidyl-cysteine ⇌ DNA (without 6-O-methylguanine) + a protein-S-methyl-L-cysteine in the intracellular. MNXR61487_i (EC 2.1.1.63), encoded by MetaCyc_GHNB_3047_MONOMER.
- keto-D-fructuronate ⇌ D-glucuronate in the intracellular. MNXR61965_i (EC 5.3.1.12), encoded by MetaCyc_GHNB_236_MONOMER.
- H2O + an oxidized electron-transfer flavoprotein + sarcosine ⇌ a reduced electron-transfer flavoprotein + glycine + formaldehyde in the intracellular. MNXR24757_i (EC 1.5.8.3), no gene assigned.
- an oxidized electron-transfer flavoprotein + isovaleryl-CoA ⇌ a reduced electron-transfer flavoprotein + 3-methylcrotonyl-CoA in the intracellular. MNXR63858_i (EC 1.3.8.4), encoded by MetaCyc_GHNB_1772_MONOMER.
- 2 H2O + formaldehyde ⇌ methanol + hydrogen peroxide in the intracellular. methanol:hydrogen-peroxide oxidoreductase (EC 1.11.1.21, 1.11.1.6, 1.11.1.7), encoded by Mmar10_2686.
- H(+) + methanol + salicylate ⇌ methyl salicylate + H2O in the intracellular. MNXR24752_i (EC 3.1.1.1), encoded by MetaCyc_GHNB_2402_MONOMER or MetaCyc_GHNB_817_MONOMER.
- H2O + methyl (-)-jasmonate ⇌ H(+) + methanol + jasmonate in the intracellular. MNXR62209_i (EC 3.1.1.1), encoded by MetaCyc_GHNB_2402_MONOMER or MetaCyc_GHNB_817_MONOMER.
- H(+) + methanol + indole-3-acetate ⇌ methyl indole-3-acetate + H2O in the intracellular. MNXR21002_i (EC 3.1.1.1), encoded by MetaCyc_GHNB_2402_MONOMER or MetaCyc_GHNB_817_MONOMER.
- methanol + peptidyl-glutamate ⇌ a protein-L-glutamate--O5-methyl-ester + H2O in the intracellular. MNXR62022_i (EC 3.1.1.61), encoded by MetaCyc_GHNB_670_MONOMER.
- S-adenosyl-L-methionine + peptidyl-glutamate ⇌ a protein-L-glutamate--O5-methyl-ester + S-adenosyl-L-homocysteine in the intracellular. MNXR61903_i (EC 2.1.1.80), encoded by MetaCyc_GHNB_671_MONOMER.
- H(+) + S-adenosyl-L-homocysteine + a [protein]-N5-methyl-L-glutamine ⇌ S-adenosyl-L-methionine + a [protein]-L-glutamine in the intracellular. MNXR24116_i, encoded by MetaCyc_GHNB_656_MONOMER.
- H(+) + S-adenosyl-L-homocysteine + menaquinol-8 ⇌ S-adenosyl-L-methionine + 2-demethylmenaquinol-8 in the intracellular. MNXR710_i (EC 2.1.1.163), encoded by MetaCyc_GHNB_3127_MONOMER.
- H(+) + S-adenosyl-L-homocysteine + tRNA containing 5-methylaminomethyl-2-thiouridylate ⇌ S-adenosyl-L-methionine + a tRNA containing 5-aminomethyl-2-thiouridine in the intracellular. S-adenosyl-L-methionine:tRNA 5-methylaminomethyl-2-thiouridine methyltransferase (EC 2.1.1.61), encoded by MetaCyc_GHNB_702_MONOMER.
- H(+) + S-adenosyl-L-homocysteine + a protein L-β-isoaspartate α-methyl ester ⇌ S-adenosyl-L-methionine + a [protein]-L-β-isoaspartate in the intracellular. MNXR19361_i (EC 2.1.1.77), encoded by MetaCyc_GHNB_1017_MONOMER or MetaCyc_GHNB_1948_MONOMER.
- H(+) + S-adenosyl-L-homocysteine + a phospholipid cyclopropane fatty acid ⇌ a phospholipid olefinic fatty acid + S-adenosyl-L-methionine in the intracellular. S-Adenosyl-L-methionine:unsaturated-phospholipid methyltransferase (cyclizing) (EC 2.1.1.79), encoded by MetaCyc_GHNB_277_MONOMER.
- H(+) + S-adenosyl-L-homocysteine + N1-methylguanine37 in tRNA ⇌ guanine37 in tRNA + S-adenosyl-L-methionine in the intracellular. MNXR57540_i (EC 2.1.1.228), encoded by MetaCyc_GHNB_2951_MONOMER.
- S-adenosyl-L-homocysteine + N7-methylguanine46 in tRNA ⇌ guanine46 in tRNA + S-adenosyl-L-methionine in the intracellular. MNXR24845_i (EC 2.1.1.33), encoded by MetaCyc_GHNB_3093_MONOMER.
- (6R)-5,10-methylenetetrahydrofolate + H2O ⇌ formaldehyde + (6S)-5,6,7,8-tetrahydrofolate in the intracellular. R09093, no gene assigned.
- 5-methyltetrahydrofolate(2-) + a [Co(I) corrinoid Fe-S protein] ⇌ (6S)-5,6,7,8-tetrahydrofolate + a [methyl-Co(III) corrinoid Fe-S protein] in the intracellular. MNXR20546_i (EC 2.1.1.258), no gene assigned.
- CoA + a [methyl-Co(III) corrinoid Fe-S protein] + carbon monoxide ⇌ acetyl-CoA(4-) + a [Co(I) corrinoid Fe-S protein] in the intracellular. MNXR61853_i (EC 2.3.1.169), no gene assigned.
- a biotinylated [BCCP dimer] + malonyl-CoA ⇌ a carboxylated-biotinylated [BCCP dimer] + acetyl-CoA(4-) in the intracellular. MNXR63875_i (EC 6.4.1.2), encoded by MetaCyc_GHNB_92_MONOMER or MetaCyc_GHNB_1289_MONOMER or MetaCyc_GHNB_2319_MONOMER.
- CoA + 3-oxohexanoyl-CoA ⇌ acetyl-CoA(4-) + butanoyl-CoA in the intracellular. MNXR62627_i (EC 2.3.1.16), encoded by MetaCyc_GHNB_551_MONOMER or MetaCyc_GHNB_2717_MONOMER.